One subsystem of MGYG000316747.gff (ParkinsonLab/ChickenGIT_modeling), a genome-scale metabolic model of an organism or community that the file does not name: 4 reactions and 3 genes.

reaction | equation | compartment | EC | gene rule | PMID
L-Leucine:2-oxoglutarate aminotransferase | 2-Oxoglutarate + L-Leucine ⇌ L-Glutamate + 4MOP | cytosol | 2.6.1.42 | MGYG000316747_22_21117_22157 | -
L-Valine:2-oxoglutarate aminotransferase | 2-Oxoglutarate + L-Valine ⇌ L-Glutamate + 3-Methyl-2-oxobutanoate | cytosol | 2.6.1.42 | MGYG000316747_22_21117_22157 | -
L-Isoleucine:2-oxoglutarate aminotransferase | 2-Oxoglutarate + L-Isoleucine ⇌ L-Glutamate + 3MOP | cytosol | 2.6.1.42 | MGYG000316747_22_21117_22157 | -
Dodecanoyl-[acyl-carrier-protein] hydrolase | H2O + Dodecanoyl-ACP → H+ + ddca + ACP | cytosol | 3.1.2.21 | MGYG000316747_1_26684_28921 or MGYG000316747_23_13820_15727 | -

Genes: MGYG000316747_22_21117_22157, MGYG000316747_1_26684_28921, MGYG000316747_23_13820_15727

Subsystem: odd iso-branched-chain fatty acid biosynthesis